KBase model GCF_000242255.2: Tyrosine metabolism
Organism: Frateuria aurantia DSM 6220
7 reactions and 7 genes.
The model file names no subsystems; reactions are grouped by the subsystem or pathway that their identifiers have in BiGG, VMH, KEGG or MetaCyc, so a group may be only a fragment of its pathway.

1. rxn01203 (rxn01203_c0), EC 4.1.2.-
   2,4-Dihydroxyhept-2-enedioate → Pyruvate + 4-Oxobutanoate  (cytosol)
   Genes: FRAAU_RS08495

2. 3,4-Dihydroxyphenylacetate:oxygen 2,3-oxidoreductase (decyclizing) (rxn02366_c0), EC 1.13.11.15
   O2 + Homoprotocatechuate → H+ + 5-Carboxymethyl-2-hydroxymuconic semialdehyde  (cytosol)
   Genes: FRAAU_RS08510

3. 5-carboxymethyl-2-hydroxymuconic-semialdehyde:NAD+ oxidoreductase (rxn03055_c0), EC 1.1.1.312, 1.2.1.45, 1.2.1.60
   H2O + NAD + 5-Carboxymethyl-2-hydroxymuconic semialdehyde → NADH + 2 H+ + 5-Carboxymethyl-2-hydroxymuconate  (cytosol)
   Genes: FRAAU_RS08515

4. 5-Carboxymethyl-2-hydroxymuconate delta2,delta4-2-oxo,delta3-isomerase (rxn03040_c0), EC 5.3.3.10
   5-Carboxymethyl-2-hydroxymuconate ⇌ 5-Carboxy-2-oxohept-3-enedioate  (cytosol)
   Genes: FRAAU_RS08505

5. 5-Oxopent-3-ene-1,2,5-tricarboxylate carboxy-lyase (rxn03041_c0), EC 4.1.1.68
   H+ + 5-Carboxy-2-oxohept-3-enedioate → CO2 + 2-Hydroxyhepta-2,4-dienedioate  (cytosol)
   Genes: FRAAU_RS08520 and FRAAU_RS08525

6. rxn02885 (rxn02885_c0), EC 5.3.2.M1, 5.3.3.-
   2-Hydroxyhepta-2,4-dienedioate → 2-Oxohept-3-enedioate  (cytosol)
   Genes: FRAAU_RS08520 and FRAAU_RS08525

7. rxn02883 (rxn02883_c0), EC 4.2.1.-
   2,4-Dihydroxyhept-2-enedioate → H2O + 2-Oxohept-3-enedioate  (cytosol)
   Genes: FRAAU_RS08500